Cardiolipin Biosynthesis CL(10:0/i-20:0/i-21:0/a-25:0) (SMP0256740)

Organism: Mus musculus
Category: Metabolite Pathway / Metabolic

Summary:
Cardiolipin (CL) is an important component of the inner mitochondrial membrane where it constitutes about 20% of the total lipid composition. It is essential for the optimal function of numerous enzymes that are involved in mitochondrial energy metabolism (Wikipedia). Cardiolipin biosynthesis occurs mainly in the mitochondria, but there also exists an alternative synthesis route for CDP-diacylglycerol that takes place in the endoplasmic reticulum. This second route may supplement this pathway. All membrane-localized enzymes are coloured dark green in the image. First, dihydroxyacetone phosphate (or glycerone phosphate) from glycolysis is used by the cytosolic enzyme glycerol-3-phosphate dehydrogenase [NAD(+)] to synthesize sn-glycerol 3-phosphate. Second, the mitochondrial outer membrane enzyme glycerol-3-phosphate acyltransferase esterifies an acyl-group to the sn-1 position of sn-glycerol 3-phosphate to form 1-acyl-sn-glycerol 3-phosphate (lysophosphatidic acid or LPA). Third, the enzyme 1-acyl-sn-glycerol-3-phosphate acyltransferase converts LPA into phosphatidic acid (PA or 1,2-diacyl-sn-glycerol 3-phosphate) by esterifying an acyl-group to the sn-2 position of the glycerol backbone. PA is then transferred to the inner mitochondrial membrane to continue cardiolipin synthesis. Fourth, magnesium-dependent phosphatidate cytidylyltransferase catalyzes the conversion of PA into CDP-diacylglycerol. Fifth, CDP-diacylglycerol--glycerol-3-phosphate 3-phosphatidyltransferase synthesizes phosphatidylglycerophosphate (PGP). Sixth, phosphatidylglycerophosphatase and protein-tyrosine phosphatase dephosphorylates PGP to form phosphatidylglycerol (PG). Last, cardiolipin synthase catalyzes the synthesis of cardiolipin by transferring a phosphatidyl group from a second CDP-diacylglycerol to PG. It requires a divalent metal cation cofactor.

Proteins:
Glycerol-3-phosphate dehydrogenase [NAD(+)], cytoplasmic (Gpd1, P13707); Glycerol-3-phosphate dehydrogenase [NAD(+)], cytoplasmic (Gpd1, Q5DTS5); 1-Acyl-sn-glycerol-3-phosphate acyltransferase epsilon (Agpat5, Q9D1E8); 1-acyl-sn-glycerol-3-phosphate acyltransferase epsilon (Agpat5, Q8CGN6); Phosphatidate cytidylyltransferase 2 (Cds2, Q99L43); Phosphatidate cytidylyltransferase 2 (Cds2, Q6NSU1); CDP-diacylglycerol--glycerol-3-phosphate 3-phosphatidyltransferase, mitochondrial (Pgs1, Q8BHF7); CDP-diacylglycerol--glycerol-3-phosphate 3-phosphatidyltransferase, mitochondrial (Pgs1, Q8R4R7); Phosphatidylglycerophosphatase and protein-tyrosine phosphatase 1 (Ptpmt1, Q66GT5); Phosphatidylglycerophosphatase and protein-tyrosine phosphatase 1 (Ptpmt1, Q9D622); Glycerol-3-phosphate acyltransferase; Cardiolipin synthase

Genes in the diagram:
Gpam, Crls1

Metabolites:
CDP-DG(i-21:0/a-25:0); Coenzyme A; Cytidine monophosphate; Cytidine triphosphate; Decanoyl-CoA; Dihydroxyacetone phosphate; Glycerol 3-phosphate; Hydrogen Ion; Isoeicosanoyl-CoA; LysoPA(10:0/0:0); NAD; NADH; PA(10:0/i-20:0); PG(16:0/16:0); Phosphate; Pyrophosphate; Water

Reactions among these elements:
1. Dihydroxyacetone phosphate + NADH => Glycerol 3-phosphate + NAD; catalyst: Glycerol-3-phosphate dehydrogenase [NAD(+)], cytoplasmic (Gpd1)
2. Decanoyl-CoA + Glycerol 3-phosphate => Coenzyme A + LysoPA(10:0/0:0); catalyst: Glycerol-3-phosphate acyltransferase (Gpam), glycerol-3-phosphate acyltransferase
3. LysoPA(10:0/0:0) + Isoeicosanoyl-CoA => Coenzyme A + PA(10:0/i-20:0); catalyst: 1-Acyl-sn-glycerol-3-phosphate acyltransferase epsilon

References:
PMID 3027100, PMID 3755721, PMID 3015943, PMID 1721057, PMID 16682971, PMID 16141072